Salmonella_4 (cgj-tang/MAMBO_MCMC_run): Lysine degradation
Organism: an organism or community that the file does not name
3 reactions and 3 genes.
The model file names no subsystems; reactions are grouped by the subsystem or pathway that their identifiers have in BiGG, VMH, KEGG or MetaCyc, so a group may be only a fragment of its pathway.

1. Butanoyl-CoA:(acceptor) 2,3-oxidoreductase, EC 1.3.1.44, 1.3.8.1
   NADH + H+ + Crotonyl-CoA → NAD + Butyryl-CoA  (cytosol_0)
   Genes: kb|g.1630.peg.325

2. L-Lysine carboxy-lyase, EC 4.1.1.18
   L-Lysine + H+ → CO2 + Cadaverine  (cytosol_0)
   Genes: (kb|g.1630.peg.805) or (kb|g.1630.peg.3742)

3. 6-Amino-2-oxohexanoate cyclation
   2-Oxo-6-aminocaproate → H2O + H+ + delta1-Piperideine-2-carboxylate  (cytosol_0)
   Genes: unknown gene

Genes: kb|g.1630.peg.325, kb|g.1630.peg.805, kb|g.1630.peg.3742